Path2Models BMID000000141645: Terpenoid backbone biosynthesis
Organism: Lactobacillus casei (strain ATCC 334)
22 reactions and 26 genes.
The model assigns no subsystems; reactions are grouped by the KEGG pathway of their KEGG reaction, so a group may be only a fragment of its pathway. Arrows are two-way because the pipeline did not curate directions.

- H(+) + CoA + (3S)-3-hydroxy-3-methylglutaryl-CoA(5-) <-> acetoacetyl-CoA(4-) + H2O + acetyl-CoA(4-) in the intracellular. acetyl-CoA:acetoacetyl-CoA C-acetyltransferase (thioester-hydrolysing, carboxymethyl-forming) (EC 2.3.3.10, 4.1.3.5), encoded by LSEI_1785.
- CoA + acetoacetyl-CoA(4-) <-> 2 acetyl-CoA(4-) in the intracellular. Acetyl-CoA:acetyl-CoA C-acetyltransferase (EC 2.3.1.16, 2.3.1.9), encoded by LSEI_1787.
- H(+) + 4-CDP-2-C-methyl-D-erythritol 2-phosphate + ADP <-> 4-CDP-2-C-methyl-D-erythritol(2-) + ATP in the intracellular. ATP:4-(Cytidine 5'-diphospho)-2-C-methyl-D-erythritol 2-phosphotransferase (EC 2.7.1.148), encoded by LSEI_2591 or MetaCyc_GH4S_2588_MONOMER.
- H(+) + diphosphate(3-) + 4-CDP-2-C-methyl-D-erythritol(2-) <-> H(+) + 2-C-methyl-D-erythritol 4-phosphate(2-) + CTP(3-) in the intracellular. CTP: 2-C-Methyl-D-erythritol 4-phosphate cytidylyltransferase (EC 2.7.7.60), encoded by LSEI_1098 or MetaCyc_GH4S_1097_MONOMER.
- H(+) + NADPH + 1-deoxy-D-xylulose 5-phosphate(2-) <-> 2-C-methyl-D-erythritol 4-phosphate(2-) + NADP(+) in the intracellular. 1-Deoxy-D-xylulose-5-phosphate isomeroreductase (EC 1.1.1.267), no gene assigned.
- 2 H(+) + (3S)-3-hydroxy-3-methylglutaryl-CoA(5-) + 2 NADPH <-> CoA + (R)-mevalonate + 2 NADP(+) in the intracellular. (R)-Mevalonate:NADP+ oxidoreductase (CoA acylating) (EC 1.1.1.34), encoded by LSEI_1786 or MetaCyc_GH4S_1785_MONOMER.
- H(+) + (R)-5-phosphonatomevalonate(3-) + ADP <-> ATP + (R)-mevalonate in the intracellular. ATP:(R)-mevalonate 5-phosphotransferase (EC 2.7.1.36), encoded by LSEI_1491 or MetaCyc_GH4S_1490_MONOMER.
- 2 H(+) + 2 NADH(2-) + (3S)-3-hydroxy-3-methylglutaryl-CoA(5-) <-> CoA + (R)-mevalonate + 2 NAD(+) in the intracellular. (R)-Mevalonate:NAD+ oxidoreductase (CoA-acetylating) (EC 1.1.1.88), encoded by LSEI_1786 or MetaCyc_GH4S_1785_MONOMER.
- H(+) + (2E,6E)-farnesal + NADPH <-> (2E,6E)-farnesol + NADP(+) in the intracellular. 2-trans,6-trans-farnesol:NADP+ 1-oxidoreductase (EC 1.1.1.216), no gene assigned.
- H2O + NADP(+) + Isopentenyl diphosphate <-> H(+) + NADPH + 1-hydroxy-2-methyl-2-(E)-butenyl 4-diphosphate in the intracellular. isopentenyl-diphosphate:NAD(P)+ oxidoreductase (EC 1.17.1.2), no gene assigned.
- Dimethylallyl diphosphate + H2O + NADP(+) <-> H(+) + NADPH + 1-hydroxy-2-methyl-2-(E)-butenyl 4-diphosphate in the intracellular. dimethyallyl diphosphate:NADP+ oxidoreductase (EC 1.17.1.2), no gene assigned.
- H(+) + 2-C-methyl-D-erythritol 2,4-cyclic diphosphate(2-) + 2 reduced ferredoxin <-> 2 oxidized ferredoxin + H2O + 1-hydroxy-2-methyl-2-(E)-butenyl 4-diphosphate in the intracellular. (E)-4-hydroxy-3-methylbut-2-en-1-yl-diphosphate:oxidized ferredoxin oxidoreductase (hydrating) (EC 1.17.7.1), no gene assigned.
- Dimethylallyl diphosphate <-> Isopentenyl diphosphate in the intracellular. Isopentenyl-diphosphate delta3-delta2-isomerase (EC 5.3.3.2), encoded by LSEI_1493 or MetaCyc_GH4S_1492_MONOMER.
- H(+) + CO(2) + ADP + Isopentenyl diphosphate + phosphate <-> ATP + (R)-Mevalonate-5-diphosphate in the intracellular. ATP:(R)-5-diphosphomevalonate carboxy-lyase (adding ATP; isopentenyl-diphosphate-forming) (EC 4.1.1.33), encoded by LSEI_1492 or MetaCyc_GH4S_1491_MONOMER.
- (R)-Mevalonate-5-diphosphate + ADP <-> H(+) + ATP + (R)-5-phosphonatomevalonate(3-) in the intracellular. ATP:(R)-5-phosphomevalonate phosphotransferase (EC 2.7.4.2), encoded by LSEI_1092 or MetaCyc_GH4S_1091_MONOMER.
- Dimethylallyl diphosphate + Isopentenyl diphosphate <-> Geranyl diphosphate + diphosphate(3-) in the intracellular. GPPSYN-RXN (EC 2.5.1.1, 2.5.1.10, 2.5.1.29), encoded by LSEI_1636.
- Geranyl diphosphate + Isopentenyl diphosphate <-> diphosphate(3-) + Farnesyl diphosphate in the intracellular. Geranyl-diphosphate:isopentenyl-diphosphate geranyltrans-transferase (EC 2.5.1.1, 2.5.1.10, 2.5.1.29), encoded by LSEI_1636.
- Farnesyl diphosphate + 8 Isopentenyl diphosphate <-> 8 diphosphate(3-) + Undecaprenyl diphosphate in the intracellular. (2E,6E)-farnesyl-diphosphate:isopentenyl-diphosphate cistransferase (adding 8 isopentenyl units) (EC 2.5.1.31), encoded by LSEI_1582 or MetaCyc_GH4S_1538_MONOMER or MetaCyc_GH4S_1581_MONOMER.
- Farnesyl diphosphate + Isopentenyl diphosphate <-> diphosphate(3-) + Geranylgeranyl diphosphate in the intracellular. trans,trans-Farnesyl-diphosphate:isopentenyl-diphosphate farnesyltranstransferase (EC 2.5.1.29), encoded by LSEI_1636 or MetaCyc_GH4S_1635_MONOMER or MetaCyc_GH4S_2169_MONOMER or MetaCyc_GH4S_2298_MONOMER.
- Farnesyl diphosphate + 4 Isopentenyl diphosphate <-> 4 diphosphate(3-) + all-trans-Heptaprenyl diphosphate in the intracellular. (2E,6E)-farnesyl-diphosphate:isopentenyl-diphosphate farnesyltranstransferase (adding 4 isopentenyl units) (EC 2.5.1.30), encoded by LSEI_2171 or LSEI_2299 or LSEI_2300.
- 4-CDP-2-C-methyl-D-erythritol 2-phosphate <-> 2-C-methyl-D-erythritol 2,4-cyclic diphosphate(2-) + CMP in the intracellular. 2-Phospho-4-(cytidine 5'-diphospho)-2-C-methyl-D-erythritol CMP-lyase (cyclizing) (EC 4.6.1.12), encoded by MetaCyc_GH4S_1097_MONOMER.
- H(+) + pyruvate + D-glyceraldehyde 3-phosphate <-> CO(2) + 1-deoxy-D-xylulose 5-phosphate(2-) in the intracellular. 1-Deoxy-D-xylulose-5-phosphate pyruvate-lyase (carboxylating) (EC 2.2.1.7), no gene assigned.

Genes: LSEI_1787, LSEI_1785, LSEI_1098, MetaCyc_GH4S_1097_MONOMER, LSEI_2591, MetaCyc_GH4S_2588_MONOMER, LSEI_1491, MetaCyc_GH4S_1490_MONOMER, LSEI_1786, MetaCyc_GH4S_1785_MONOMER, LSEI_1493, MetaCyc_GH4S_1492_MONOMER, LSEI_1492, MetaCyc_GH4S_1491_MONOMER, LSEI_1092, MetaCyc_GH4S_1091_MONOMER, LSEI_1636, LSEI_1582, MetaCyc_GH4S_1538_MONOMER, MetaCyc_GH4S_1581_MONOMER, MetaCyc_GH4S_1635_MONOMER, MetaCyc_GH4S_2169_MONOMER, MetaCyc_GH4S_2298_MONOMER, LSEI_2171, LSEI_2299, LSEI_2300